One subsystem of The Consensus Genome-Scale Metabolic Model of Yeast (hongzhonglu/digital_cell_course), a genome-scale metabolic model of Saccharomyces cerevisiae S288C: 8 reactions and 9 genes.

reaction | equation | compartment | EC | gene rule | PMID
acetyl-CoA ACP transacylase | acetyl-CoA + ACP1 <=> acetyl-ACP + CoA | mitochondrion | - | ACP1 [YKL192C] | 15387819
acetyl-CoA carboxylase, reaction | acetyl-CoA + ATP + bicarbonate => ADP + H+ + malonyl-CoA + phosphate | cytoplasm | 6.3.4.14 | BPL1 [YDL141W] and ACC1 [YNR016C] | -
fatty-acyl-CoA synthase (n-C16:0CoA) | acetyl-CoA + 21 H+ + 7 malonyl-CoA + 14 NADPH => 7 CO2 + 7 CoA + 7 H2O + 14 NADP(+) + palmitoyl-CoA | cytoplasm | 2.3.1.86 | FAS1 [YKL182W] and FAS2 [YPL231W] | 22345606
fatty-acyl-CoA synthase (n-C18:0CoA) | acetyl-CoA + 24 H+ + 8 malonyl-CoA + 16 NADPH => 8 CO2 + 8 CoA + 8 H2O + 16 NADP(+) + stearoyl-CoA | cytoplasm | 2.3.1.86 | FAS1 [YKL182W] and FAS2 [YPL231W] | 22345606
malonyl-CoA-ACP transacylase | malonyl-CoA + ACP1 <=> carboxyacetyl-ACP + CoA | mitochondrion | 2.3.1.39 | ACP1 [YKL192C] and MCT1 [YOR221C] | 15387819
fatty-acid--CoA ligase (hexadecenoate), ER membrane | CoA + ATP + palmitoleate <=> palmitoleoyl-CoA(4-) + AMP + diphosphate | endoplasmic reticulum membrane | 6.2.1.3 | FAA4 [YMR246W] or FAA1 [YOR317W] | 22345606
fatty-acid--CoA ligase (octadecenoate), ER membrane | CoA + ATP + oleate <=> oleoyl-CoA + AMP + diphosphate | endoplasmic reticulum membrane | 6.2.1.3 | FAA4 [YMR246W] or FAA1 [YOR317W] | 22345606
fatty-acid--CoA ligase (octadecanoate), peroxisome | ATP + CoA + stearate <=> AMP + diphosphate + stearoyl-CoA | peroxisome | 6.2.1.3 | FAA2 [YER015W] | 22345606

Genes: ACP1, BPL1, ACC1, MCT1, FAS1, FAS2, FAA4, FAA1, FAA2

Subsystem: Fatty acid biosynthesis